Pathway: Biosynthesis of various plant secondary metabolites - Brevibacillus sp. WF146
KEGG pathway brew00999
Organism: Brevibacillus sp. WF146 (Prokaryotes > Bacteria > Bacilli > Brevibacillus)
Projected from a reference pathway through KEGG orthologs, so not all of it need apply to this organism.
Only part of this genome's gene assignments is listed here.
Class: Metabolism > Biosynthesis of other secondary metabolites

Reactions:
L-Methionine => S-Adenosyl-L-methionine. Orthophosphate + Diphosphate + S-Adenosyl-L-methionine <=> ATP + L-Methionine + H2O (R00177, EC 2.5.1.6). Catalysed by S-adenosylmethionine synthetase: metK (A6764_03120).
